# One carbon pool by folate - Erysipelothrix rhusiopathiae SY1027
KEGG pathway ers00670
Organism: Erysipelothrix rhusiopathiae SY1027 (Prokaryotes > Bacteria > other Bacillota > Erysipelothrix)
Genes are placed on KEGG's reference pathway by orthology. The organism may not use every step.
Only part of this genome's gene assignments is listed here.
Class: Metabolism > Metabolism of cofactors and vitamins

[Reactions]
* Tetrahydrofolate <=> 5,10-Methylenetetrahydrofolate. 5,10-Methylenetetrahydrofolate + Glycine + H2O <=> Tetrahydrofolate + L-Serine (R00945, EC 2.1.2.1). Catalysed by glycine hydroxymethyltransferase: glyA (K210_06555).
* 5,10-Methylenetetrahydrofolate <=> Dihydrofolate. dUMP + 5,10-Methylenetetrahydrofolate <=> Dihydrofolate + dTMP (R02101, EC 2.1.1.45). Catalysed by thymidylate synthase: thyA (K210_02915).
